# Cardiolipin Biosynthesis CL(i-15:0/i-15:0/16:0/17:0) (PW450644)

Organism: Homo sapiens
Category: Metabolic

## Summary
Cardiolipin (CL) is an important component of the inner mitochondrial membrane where it constitutes about 20% of the total lipid composition. It is essential for the optimal function of numerous enzymes that are involved in mitochondrial energy metabolism (Wikipedia). Cardiolipin biosynthesis occurs mainly in the mitochondria, but there also exists an alternative synthesis route for CDP-diacylglycerol that takes place in the endoplasmic reticulum. This second route may supplement this pathway. All membrane-localized enzymes are coloured dark green in the image. First, dihydroxyacetone phosphate (or glycerone phosphate) from glycolysis is used by the cytosolic enzyme glycerol-3-phosphate dehydrogenase [NAD(+)] to synthesize sn-glycerol 3-phosphate. Second, the mitochondrial outer membrane enzyme glycerol-3-phosphate acyltransferase esterifies an acyl-group to the sn-1 position of sn-glycerol 3-phosphate to form 1-acyl-sn-glycerol 3-phosphate (lysophosphatidic acid or LPA). Third, the enzyme 1-acyl-sn-glycerol-3-phosphate acyltransferase converts LPA into phosphatidic acid (PA or 1,2-diacyl-sn-glycerol 3-phosphate) by esterifying an acyl-group to the sn-2 position of the glycerol backbone. PA is then transferred to the inner mitochondrial membrane to continue cardiolipin synthesis. Fourth, magnesium-dependent phosphatidate cytidylyltransferase catalyzes the conversion of PA into CDP-diacylglycerol. Fifth, CDP-diacylglycerol--glycerol-3-phosphate 3-phosphatidyltransferase synthesizes phosphatidylglycerophosphate (PGP). Sixth, phosphatidylglycerophosphatase and protein-tyrosine phosphatase dephosphorylates PGP to form phosphatidylglycerol (PG). Last, cardiolipin synthase catalyzes the synthesis of cardiolipin by transferring a phosphatidyl group from a second CDP-diacylglycerol to PG. It requires a divalent metal cation cofactor.

## Reactions among these elements
1. Dihydroxyacetone phosphate + NADH => Glycerol 3-phosphate + NAD; catalysed by Glycerol-3-phosphate dehydrogenase [NAD(+)], cytoplasmic (GPD1)
2. Isopentadecanoyl-CoA + Glycerol 3-phosphate => Coenzyme A + LysoPA(i-15:0/0:0); catalysed by Glycerol-3-phosphate acyltransferase

## Proteins
Glycerol-3-phosphate dehydrogenase [NAD(+)], cytoplasmic (GPD1, P21695); 1-Acyl-sn-glycerol-3-phosphate acyltransferase epsilon (AGPAT5, Q9NUQ2); Phosphatidate cytidylyltransferase 2 (CDS2, O95674); CDP-diacylglycerol--glycerol-3-phosphate 3-phosphatidyltransferase, mitochondrial (PGS1, Q32NB8); Phosphatidylglycerophosphatase and protein-tyrosine phosphatase 1 (PTPMT1, Q8WUK0); Cardiolipin synthase (CRLS1, Q9UJA2); Glycerol-3-phosphate acyltransferase

## Genes in the diagram
GPAM

## Metabolites
CDP-DG(i-15:0/i-15:0); Coenzyme A; Cytidine monophosphate; Cytidine triphosphate; Dihydroxyacetone phosphate; Glycerol 3-phosphate; Hydrogen Ion; Isopentadecanoyl-CoA; LysoPA(i-15:0/0:0); NAD; NADH; PA(i-15:0/i-15:0); PG(16:0/16:0); Phosphate; Pyrophosphate; Water

## References
PMID 16678169, PMID 21173190, PMID 22409430, PMID 16460752